Squalene and cholesterol synthesis in Lactobacillus plantarum ERR2221349
Subsystem of AGORA2 Lactobacillus plantarum ERR2221349, a genome-scale metabolic model of Lactobacillus plantarum ERR2221349, version 2.01. It holds 5 reactions and 5 genes.
Reactions are grouped by the subsystem they have in other AGORA2 strains.

1. Hydroxymethylglutaryl CoA synthase, EC 2.3.3.10
   CoA + H+ + Hydroxymethylglutaryl-CoA ⇌ Acetoacetyl-CoA + Acetyl-CoA + H2O  (cytoplasm)
   Genes: ERR2221349.contigs.RAST.CDS.1428

2. Mevalonate Kinase (ATP) Cytosol
   ATP + (R)-mevalonate → (R)-5-phosphonatomevalonate(3-) + ADP + H+  (cytoplasm)
   Genes: ERR2221349.contigs.RAST.CDS.2154

3. Phosphomevalonate Kinase, Cytosol
   (R)-5-phosphonatomevalonate(3-) + ATP → (R)-5-Diphosphomevalonate + ADP  (cytoplasm)
   Genes: ERR2221349.contigs.RAST.CDS.2152

4. Diphosphomevalonate Decarboxylase, Cytosol
   (R)-5-Diphosphomevalonate + ATP → ADP + CO2 + Isopentenyl diphosphate + phosphate  (cytoplasm)
   Genes: ERR2221349.contigs.RAST.CDS.2153

5. Isopentenyl-Diphosphate D-Isomerase, EC 5.3.3.2
   Isopentenyl diphosphate ⇌ Dimethylallyl diphosphate  (cytoplasm)
   Genes: ERR2221349.contigs.RAST.CDS.2151